Pathway: Aminoacyl-tRNA biosynthesis - Lysinibacillus sp. YS11
KEGG pathway lys00970
Organism: Lysinibacillus sp. YS11 (Prokaryotes > Bacteria > Bacilli > Lysinibacillus)
Genes are placed on KEGG's reference pathway by orthology. The organism may not use every step.
Class: Genetic Information Processing > Translation

Reactions
- L-Tyrosine => L-Tyrosyl-tRNA(Tyr). ATP + L-Tyrosine + tRNA(Tyr) <=> AMP + Diphosphate + L-Tyrosyl-tRNA(Tyr) (R02918, EC 6.1.1.1). Catalysed by tyrosyl-tRNA synthetase: LBYS11_17160, LBYS11_14515.
- L-Alanine => L-Alanyl-tRNA. ATP + L-Alanine + tRNA(Ala) <=> AMP + Diphosphate + L-Alanyl-tRNA (R03038, EC 6.1.1.7). Catalysed by alanyl-tRNA synthetase: LBYS11_15350, LBYS11_01060.
- L-Arginine => L-Arginyl-tRNA(Arg). ATP + L-Arginine + tRNA(Arg) <=> AMP + Diphosphate + L-Arginyl-tRNA(Arg) (R03646, EC 6.1.1.19). Catalysed by arginyl-tRNA synthetase: LBYS11_10940, LBYS11_02635.
- L-Asparagine => L-Asparaginyl-tRNA(Asn). ATP + L-Asparagine + tRNA(Asn) <=> AMP + Diphosphate + L-Asparaginyl-tRNA(Asn) (R03648, EC 6.1.1.22). Catalysed by asparaginyl-tRNA synthetase: asnC (LBYS11_07380).
- L-Asparaginyl-tRNA(Asn) => L-Aspartyl-tRNA(Asn). L-Asparaginyl-tRNA(Asn) + L-Glutamate + Orthophosphate + ADP <=> L-Aspartyl-tRNA(Asn) + L-Glutamine + ATP + H2O (R04212, EC 6.3.5.6). Catalysed by aspartyl-tRNA(Asn)/glutamyl-tRNA(Gln) amidotransferase subunit A: LBYS11_01525, gatA (LBYS11_20005); aspartyl-tRNA(Asn)/glutamyl-tRNA(Gln) amidotransferase subunit B: LBYS11_20000; aspartyl-tRNA(Asn)/glutamyl-tRNA(Gln) amidotransferase subunit C: LBYS11_20010.
- L-Glutamate => L-Glutamyl-tRNA(Gln). ATP + L-Glutamate + tRNA(Gln) <=> AMP + Diphosphate + L-Glutamyl-tRNA(Gln) (R03651, EC 6.1.1.24). Catalysed by nondiscriminating glutamyl-tRNA synthetase: LBYS11_22335.
- Glutaminyl-tRNA => L-Glutamyl-tRNA(Gln). Glutaminyl-tRNA + L-Glutamate + Orthophosphate + ADP <=> L-Glutamyl-tRNA(Gln) + L-Glutamine + ATP + H2O (R03905, EC 6.3.5.7). Catalysed by aspartyl-tRNA(Asn)/glutamyl-tRNA(Gln) amidotransferase subunit A: LBYS11_01525, gatA; aspartyl-tRNA(Asn)/glutamyl-tRNA(Gln) amidotransferase subunit B: LBYS11_20000; aspartyl-tRNA(Asn)/glutamyl-tRNA(Gln) amidotransferase subunit C: LBYS11_20010.
- Glycine => Glycyl-tRNA(Gly). ATP + Glycine + tRNA(Gly) <=> AMP + Diphosphate + Glycyl-tRNA(Gly) (R03654, EC 6.1.1.14). Catalysed by glycyl-tRNA synthetase: LBYS11_14895.
- L-Histidine => L-Histidyl-tRNA(His). ATP + L-Histidine + tRNA(His) <=> AMP + Diphosphate + L-Histidyl-tRNA(His) (R03655, EC 6.1.1.21). Catalysed by histidyl-tRNA synthetase: LBYS11_15490, LBYS11_21750.
- L-Isoleucine => L-Isoleucyl-tRNA(Ile). ATP + L-Isoleucine + tRNA(Ile) <=> AMP + Diphosphate + L-Isoleucyl-tRNA(Ile) (R03656, EC 6.1.1.5). Catalysed by isoleucyl-tRNA synthetase: LBYS11_11985, LBYS11_04525.
- L-Leucine => L-Leucyl-tRNA. ATP + L-Leucine + tRNA(Leu) <=> AMP + Diphosphate + L-Leucyl-tRNA (R03657, EC 6.1.1.4). Catalysed by leucyl-tRNA synthetase: LBYS11_17430.
- L-Lysine => L-Lysyl-tRNA. ATP + L-Lysine + tRNA(Lys) <=> AMP + Diphosphate + L-Lysyl-tRNA (R03658, EC 6.1.1.6). Catalysed by lysyl-tRNA synthetase, class II: lysS (LBYS11_00645).
- L-Methionine => L-Methionyl-tRNA. ATP + L-Methionine + tRNA(Met) <=> AMP + Diphosphate + L-Methionyl-tRNA (R03659, EC 6.1.1.10). Catalysed by methionyl-tRNA synthetase: LBYS11_21215, LBYS11_00420.
- L-Methionyl-tRNA + 10-Formyltetrahydrofolate <=> Tetrahydrofolate + N-Formylmethionyl-tRNA (R03940, EC 2.1.2.9). Catalysed by methionyl-tRNA formyltransferase: LBYS11_04705.
- L-Phenylalanine => L-Phenylalanyl-tRNA(Phe). ATP + L-Phenylalanine + tRNA(Phe) <=> AMP + Diphosphate + L-Phenylalanyl-tRNA(Phe) (R03660, EC 6.1.1.20). Catalysed by phenylalanyl-tRNA synthetase alpha chain: LBYS11_16695; phenylalanyl-tRNA synthetase beta chain: LBYS11_16690.
- L-Proline => L-Prolyl-tRNA(Pro). ATP + L-Proline + tRNA(Pro) <=> AMP + Diphosphate + L-Prolyl-tRNA(Pro) (R03661, EC 6.1.1.15). Catalysed by prolyl-tRNA synthetase: LBYS11_11050, LBYS11_05190.
- L-Serine => L-Seryl-tRNA(Ser). ATP + L-Serine + tRNA(Ser) <=> AMP + Diphosphate + L-Seryl-tRNA(Ser) (R03662, EC 6.1.1.11). Catalysed by seryl-tRNA synthetase: LBYS11_00120.
- L-Threonine => L-Threonyl-tRNA(Thr). ATP + L-Threonine + tRNA(Thr) <=> AMP + Diphosphate + L-Threonyl-tRNA(Thr) (R03663, EC 6.1.1.3). Catalysed by threonyl-tRNA synthetase: LBYS11_10235, LBYS11_16875.
- L-Tryptophan => L-Tryptophanyl-tRNA(Trp). ATP + L-Tryptophan + tRNA(Trp) <=> AMP + Diphosphate + L-Tryptophanyl-tRNA(Trp) (R03664, EC 6.1.1.2). Catalysed by tryptophanyl-tRNA synthetase: trpS (LBYS11_03520).
- L-Valine => L-Valyl-tRNA(Val). ATP + L-Valine + tRNA(Val) <=> AMP + Diphosphate + L-Valyl-tRNA(Val) (R03665, EC 6.1.1.9). Catalysed by valyl-tRNA synthetase: LBYS11_15765.
- L-Aspartate => L-Aspartyl-tRNA(Asp). tRNA(Asp) + L-Aspartate + ATP <=> L-Aspartyl-tRNA(Asp) + Diphosphate + AMP (R05577, EC 6.1.1.12). Catalysed by aspartyl-tRNA synthetase: LBYS11_15485.
- L-Glutamate => L-Glutamyl-tRNA(Glu). tRNA(Glu) + L-Glutamate + ATP <=> L-Glutamyl-tRNA(Glu) + Diphosphate + AMP (R05578, EC 6.1.1.24). Catalysed by nondiscriminating glutamyl-tRNA synthetase: LBYS11_22335.
- L-Serine => L-Seryl-tRNA(Sec). ATP + L-Serine + tRNA(Sec) <=> AMP + Diphosphate + L-Seryl-tRNA(Sec) (R08218, EC 6.1.1.11). Catalysed by seryl-tRNA synthetase: LBYS11_00120.

Other genes on the map
- LBYS11_00050: tRNA-Ala [K14218]
- LBYS11_00710: tRNA-Ala [K14218]
- LBYS11_00725: tRNA-Ala [K14218]
- LBYS11_01355: tRNA-Ala [K14218]
- LBYS11_17705: tRNA-Ala [K14218]
- LBYS11_17835: tRNA-Ala [K14218]
- LBYS11_20555: tRNA-Arg [K14219]
- LBYS11_01345: tRNA-Arg [K14219]
- LBYS11_18865: tRNA-Arg [K14219]
- LBYS11_17715: tRNA-Arg [K14219]
- LBYS11_17845: tRNA-Arg [K14219]
- LBYS11_00700: tRNA-Arg [K14219]
- LBYS11_16530: tRNA-Arg [K14219]
- LBYS11_01380: tRNA-Asn [K14220]
- LBYS11_17790: tRNA-Asn [K14220]
- LBYS11_20585: tRNA-Asn [K14220]
- LBYS11_17660: tRNA-Asn [K14220]
- LBYS11_19490: tRNA-Asn [K14220]
- LBYS11_21965: tRNA-Asn [K14220]
- LBYS11_01310: tRNA-Asp [K14221]
- LBYS11_20575: tRNA-Asp [K14221]
- LBYS11_17810: tRNA-Asp [K14221]
- LBYS11_19465: tRNA-Asp [K14221]
- LBYS11_20525: tRNA-Asp [K14221]
- LBYS11_17680: tRNA-Asp [K14221]
- LBYS11_19420: tRNA-Cys [K14222]
- LBYS11_01335: tRNA-Gln [K14223]
- LBYS11_19430: tRNA-Gln [K14223]
- LBYS11_20570: tRNA-Gln [K14223]
- LBYS11_21945: tRNA-Gln [K14223]
- LBYS11_17780: tRNA-Glu [K14224]
- LBYS11_20580: tRNA-Glu [K14224]
- LBYS11_00550: tRNA-Glu [K14224]
- LBYS11_01385: tRNA-Glu [K14224]
- LBYS11_17650: tRNA-Glu [K14224]
- LBYS11_21960: tRNA-Glu [K14224]
- LBYS11_19480: tRNA-Glu [K14224]
- LBYS11_01370: tRNA-Gly [K14225]
- LBYS11_00690: tRNA-Gly [K14225]
- LBYS11_19425: tRNA-Gly [K14225]
- LBYS11_17725: tRNA-Gly [K14225]
- LBYS11_17800: tRNA-Gly [K14225]
- LBYS11_17855: tRNA-Gly [K14225]
- LBYS11_20550: tRNA-Gly [K14225]
- LBYS11_17670: tRNA-Gly [K14225]
- LBYS11_00560: tRNA-Gly [K14225]
- LBYS11_19435: tRNA-His [K14226]
- LBYS11_19440: tRNA-His [K14226]
- LBYS11_01330: tRNA-His [K14226]
- LBYS11_17665: tRNA-Ile [K14227]
- LBYS11_00045: tRNA-Ile [K14227]
- LBYS11_01375: tRNA-Ile [K14227]
- LBYS11_17795: tRNA-Ile [K14227]
- LBYS11_00720: tRNA-Ile [K14227]
- LBYS11_17850: tRNA-Leu [K14228]
- LBYS11_00695: tRNA-Leu [K14228]
- LBYS11_20560: tRNA-Leu [K14228]
- LBYS11_17720: tRNA-Leu [K14228]
- LBYS11_17730: tRNA-Leu [K14228]
- LBYS11_17860: tRNA-Leu [K14228]
- LBYS11_19415: tRNA-Leu [K14228]
- LBYS11_00685: tRNA-Leu [K14228]
- LBYS11_20565: tRNA-Lys [K14229]
- LBYS11_01340: tRNA-Lys [K14229]
- LBYS11_00680: tRNA-Lys [K14229]
- LBYS11_21940: tRNA-Lys [K14229]
- LBYS11_17735: tRNA-Lys [K14229]
- LBYS11_17865: tRNA-Lys [K14229]
- LBYS11_00555: tRNA-Met [K14230]
- LBYS11_17695: tRNA-Met [K14230]
- LBYS11_17700: tRNA-Met [K14230]
- LBYS11_17685: tRNA-Met [K14230]
- LBYS11_17815: tRNA-Met [K14230]
- LBYS11_17825: tRNA-Met [K14230]
- LBYS11_17830: tRNA-Met [K14230]
- LBYS11_19470: tRNA-Met [K14230]
- LBYS11_17675: tRNA-Phe [K14231]
- LBYS11_19460: tRNA-Phe [K14231]
- LBYS11_01365: tRNA-Phe [K14231]
- LBYS11_17805: tRNA-Phe [K14231]
- LBYS11_00705: tRNA-Pro [K14232]
- LBYS11_01350: tRNA-Pro [K14232]
- LBYS11_17710: tRNA-Pro [K14232]
- LBYS11_17840: tRNA-Pro [K14232]
- LBYS11_17655: tRNA-Ser [K14233]
- LBYS11_01360: tRNA-Ser [K14233]
- LBYS11_17690: tRNA-Ser [K14233]
- LBYS11_17785: tRNA-Ser [K14233]
- LBYS11_17820: tRNA-Ser [K14233]
- LBYS11_19485: tRNA-Ser [K14233]
- LBYS11_00310: tRNA-Ser [K14233]
- LBYS11_01315: tRNA-Thr [K14234]
- LBYS11_00675: tRNA-Thr [K14234]
- LBYS11_17740: tRNA-Thr [K14234]
- LBYS11_17870: tRNA-Thr [K14234]
- LBYS11_19455: tRNA-Thr [K14234]
- LBYS11_01325: tRNA-Trp [K14235]
- LBYS11_19445: tRNA-Trp [K14235]
- LBYS11_19450: tRNA-Tyr [K14236]
- LBYS11_21950: tRNA-Tyr [K14236]
- LBYS11_01320: tRNA-Tyr [K14236]
- LBYS11_17875: tRNA-Val [K14237]
- LBYS11_01305: tRNA-Val [K14237]
- LBYS11_17745: tRNA-Val [K14237]
- LBYS11_19475: tRNA-Val [K14237]
- LBYS11_21955: tRNA-Val [K14237]
- LBYS11_00670: tRNA-Val [K14237]
